Murein Biosynthesis in an organism or community that the file does not name
Subsystem of SRR9205560.asm1 (Gibbons-Lab/2021_microbiome_course_data), a genome-scale metabolic model of an organism or community that the file does not name. It holds 16 reactions and 9 genes.
The model file names no subsystems; reactions are grouped by the subsystem or pathway that their identifiers have in BiGG, VMH, KEGG or MetaCyc, so a group may be only a fragment of its pathway.

reaction | equation | compartment | EC | gene rule | PMID
N-Acetylneuraminate pyruvate-lyase | N-Acetyl-D-mannosamine + H2O + Phosphoenolpyruvate <=> N-Acetylneuraminate + Phosphate | cytosol | 2.5.1.56 | - | -
Murein polymerizing transglycosylase | 2 Undecaprenyl-diphospho-N-acetylmuramoyl-(N-acetylglucosamine)-L-ala-D-glu-meso-2,6-diaminopimeloyl-D-ala-D-ala [cytosol] => 2 H+ [cytosol] + Two linked disacharide pentapeptide murein units (uncrosslinked, middle of chain) [periplasm] + 2 Undecaprenyl diphosphate [cytosol] | several | - | k141_125_107 or k141_141_90 or k141_190_324 or k141_61_146 or (k141_125_107 and k141_141_90) or (k141_125_107 and k141_190_324) or (k141_125_107 and k141_61_146) | -
Murein crosslinking transpeptidase 1A:(A2pm->D-ala) (periplasm) | Two linked disacharide pentapeptide murein units (uncrosslinked, middle of chain) => D-Alanine + Two disacharide linked murein units, pentapeptide crosslinked tetrapeptide (A2pm->D-ala) (middle of chain) | periplasm | - | k141_121_24 or k141_125_111 or k141_190_324 or k141_61_146 | -
Murein D,D-carboxypeptidase (murein5px4p) (periplasm) | H2O + Two disacharide linked murein units, pentapeptide crosslinked tetrapeptide (A2pm->D-ala) (middle of chain) => D-Alanine + Two disacharide linked murein units, tetrapeptide corsslinked tetrapeptide (A2pm->D-ala) (middle of chain) | periplasm | 3.4.16.4 | k141_156_204 | -
Murein L,D-carboxypeptidase (murein5px4p) (periplasm) | H2O + Two disacharide linked murein units, pentapeptide crosslinked tetrapeptide (A2pm->D-ala) (middle of chain) => D-Alanyl-D-alanine + Two disacharide linked murein units, tripeptide crosslinked tetrapeptide (A2pm->D-ala) (middle of chain) | periplasm | 3.4.17.13 | k141_126_34 | -
Murein crosslinking transpeptidase 1B:(A2pm->A2pm) (periplasm) | Two linked disacharide pentapeptide murein units (uncrosslinked, middle of chain) => D-Alanyl-D-alanine + Two disacharide linked murein units, pentapeptide corsslinked tripeptide (A2pm->A2pm) (middle of chain) | periplasm | - | k141_121_24 or k141_126_34 or k141_190_324 or k141_61_146 | -
Murein L,D-carboxypeptidase (murein5px3p) (periplasm) | H2O + Two disacharide linked murein units, pentapeptide corsslinked tripeptide (A2pm->A2pm) (middle of chain) => D-Alanyl-D-alanine + Two disacharide linked murein units, tripeptide crosslinked tripeptide (A2pm->A2pm) (middle of chain) | periplasm | 3.4.17.13 | k141_126_34 | -
Murein D,D-carboxypeptidase (murein5p5p) (periplasm) | H2O + Two linked disacharide pentapeptide murein units (uncrosslinked, middle of chain) => D-Alanine + Two linked disacharide pentapeptide and tetrapeptide murein units (uncrosslinked, middle of chain) | periplasm | 3.4.16.4 | k141_156_204 | -
Murein D,D-carboxypeptidase (murein5p4p) (periplasm) | H2O + Two linked disacharide pentapeptide and tetrapeptide murein units (uncrosslinked, middle of chain) => D-Alanine + Two linked disacharide tetrapeptide murein units (uncrosslinked, middle of chain) | periplasm | 3.4.16.4 | k141_156_204 | -
Murein L,D-carboxypeptidase (murein4p4p) (periplasm) | H2O + Two linked disacharide tetrapeptide murein units (uncrosslinked, middle of chain) => D-Alanine + Two linked disacharide tetrapeptide and tripeptide murein units (uncrosslinked, middle of chain) | periplasm | 3.4.17.13 | k141_126_34 | -
Murein L,D-carboxypeptidase (murein4p3p) (periplasm) | H2O + Two linked disacharide tetrapeptide and tripeptide murein units (uncrosslinked, middle of chain) => D-Alanine + Two linked disacharide tripeptide murein units (uncrosslinked, middle of chain) | periplasm | 3.4.17.13 | k141_126_34 | -
Murein L,D-carboxypeptidase (murein5p5p) (periplasm) | H2O + Two linked disacharide pentapeptide murein units (uncrosslinked, middle of chain) => D-Alanyl-D-alanine + Two linked disacharide pentapeptide and tripeptide murein units (uncrosslinked, middle of chain) | periplasm | 3.4.17.13 | k141_126_34 | -
Murein D,D-carboxypeptidase (murein5p3p) (periplasm) | H2O + Two linked disacharide pentapeptide and tripeptide murein units (uncrosslinked, middle of chain) => D-Alanine + Two linked disacharide tetrapeptide and tripeptide murein units (uncrosslinked, middle of chain) | periplasm | 3.4.16.4 | k141_156_204 | -
Murein polymerizing transglycosylase 2 (three linked units) | Two linked disacharide pentapeptide murein units (uncrosslinked, middle of chain) [periplasm] + Undecaprenyl-diphospho-N-acetylmuramoyl-(N-acetylglucosamine)-L-ala-D-glu-meso-2,6-diaminopimeloyl-D-ala-D-ala [cytosol] => H+ [cytosol] + Three linked disacharide pentapeptide murein units (uncrosslinked, middle of chain) [periplasm] + Undecaprenyl diphosphate [cytosol] | several | - | k141_125_107 or k141_141_90 or k141_156_68 or k141_190_324 or k141_61_146 or (k141_125_107 and k141_141_90) or (k141_125_107 and k141_190_324) or (k141_125_107 and k141_61_146) | -
Murein crosslinking transpeptidase 1A:(A2pm->D-ala) (periplasm) | Three linked disacharide pentapeptide murein units (uncrosslinked, middle of chain) => 2 D-Alanine + Three disacharide linked murein units (pentapeptide crosslinked tetrapeptide (A2pm->D-ala) tetrapeptide corsslinked tetrapeptide (A2pm->D-ala)) (middle of chain) | periplasm | - | k141_121_24 or k141_125_111 or k141_190_324 or k141_61_146 | -
Murein D,D-carboxypeptidase (murein5px4px4p) (periplasm) | H2O + Three disacharide linked murein units (pentapeptide crosslinked tetrapeptide (A2pm->D-ala) tetrapeptide corsslinked tetrapeptide (A2pm->D-ala)) (middle of chain) => D-Alanine + Three disacharide linked murein units (tetrapeptide crosslinked tetrapeptide (A2pm->D-ala) & tetrapeptide corsslinked tetrapeptide (A2pm->D-ala)) (middle of chain) | periplasm | 3.4.16.4 | k141_156_204 | -